One subsystem of Lactobacillus plantarum strain PS128 (Tjmoutinho/Lactobacillus), a genome-scale metabolic model of Lactiplantibacillus plantarum: 14 reactions and 18 genes.
The model file names no subsystems; reactions are grouped by the subsystem or pathway that their identifiers have in BiGG, VMH, KEGG or MetaCyc, so a group may be only a fragment of its pathway.

reaction | equation | compartment | EC | gene rule | PMID
Xylitol:NAD+ 2-oxidoreductase (D-xylulose-forming) | NAD + Xylitol <=> NADH + H+ + D-Lyxulose | cytosol | 1.1.1.9 | 1590_._148_._peg_._483 | -
D-xylose aldose-ketose-isomerase | Xylose <=> D-Lyxulose | cytosol | 5.3.1.5 | 1590_._148_._peg_._2559 | -
ATP:D-ribulose 5-phosphotransferase | ATP + D-Ribulose <=> ADP + H+ + D-Ribulose5-phosphate | cytosol | 2.7.1.16, 2.7.1.47 | 1590_._148_._peg_._2133 or 1590_._148_._peg_._1925 | -
UTP:alpha-D-glucose-1-phosphate uridylyltransferase | UTP + Glucose-1-phosphate <=> PPi + UDP-glucose | cytosol | 2.7.7.9 | 1590_._148_._peg_._1401 | -
UDP-glucose:NAD+ 6-oxidoreductase | H2O + 2 NAD + UDP-glucose <=> 2 NADH + 3 H+ + UDPglucuronate | cytosol | 1.1.1.22 | 1590_._148_._peg_._112 | -
rxn05122 | H2O + Digalacturonate <=> 2 D-Galacturonate | cytosol | 3.2.1.67 | 1590_._148_._peg_._2065 | -
2-Dehydro-3-deoxy-D-gluconate:NAD+ 5-oxidoreductase | NAD + 2-keto-3-deoxygluconate <=> NADH + H+ + 2,5-Diketo-3-deoxy-D-gluconate | cytosol | 1.1.1.125, 1.1.1.127 | 1590_._148_._peg_._2184 or 1590_._148_._peg_._2184 | -
ATP:L-xylulose 1-phosphotransferase | ATP + L-Lyxulose <=> ADP + H+ + L-Xylulose 1-phosphate | cytosol | 2.7.1.5 | 1590_._148_._peg_._2108 | -
L-xylulose 1-phosphate glycolaldehyde-lyase (glycerone-phosphate-forming) | L-Xylulose 1-phosphate <=> Glycerone-phosphate + Glycolaldehyde | cytosol | 4.1.2.19 | 1590_._148_._peg_._2138 or 1590_._148_._peg_._2684 | -
L-Arabitol:NADP+ 1-oxidoreductase | NADP + L-Lyxitol <=> NADPH + H+ + L-Arabinose | cytosol | 1.1.1.21 | 1590_._148_._peg_._1903 or 1590_._148_._peg_._2272 | -
L-Arabinose aldose-ketose-isomerase | L-Arabinose <=> L-Ribulose | cytosol | 5.3.1.4 | 1590_._148_._peg_._2135 or 1590_._148_._peg_._2464 | -
ATP:L-ribulose 5-phosphotransferase | ATP + L-Ribulose <=> ADP + H+ + L-ribulose-5-phosphate | cytosol | 2.7.1.16 | 1590_._148_._peg_._2133 | -
L-ribulose-5-phosphate 4-epimerase | L-ribulose-5-phosphate <=> D-Xylulose5-phosphate | cytosol | 5.1.3.4 | 1590_._148_._peg_._2134 | -
L-ribulose-5-phosphate 3-epimerase | L-ribulose-5-phosphate <=> L-Xylulose 5-phosphate | cytosol | 5.-.-.-, 5.1.3.1, 5.1.3.22 | 1590_._148_._peg_._1332 or 1590_._148_._peg_._2196 | -

Genes: 1590_._148_._peg_._483, 1590_._148_._peg_._112, 1590_._148_._peg_._2134, 1590_._148_._peg_._2133, 1590_._148_._peg_._1925, 1590_._148_._peg_._2135, 1590_._148_._peg_._2464, 1590_._148_._peg_._2559, 1590_._148_._peg_._1401, 1590_._148_._peg_._2065, 1590_._148_._peg_._2184, 1590_._148_._peg_._2108, 1590_._148_._peg_._1332, 1590_._148_._peg_._2196, 1590_._148_._peg_._1903, 1590_._148_._peg_._2272, 1590_._148_._peg_._2138, 1590_._148_._peg_._2684

Subsystem: Pentose and glucuronate interconversions